EMBL GEMs Campylobacter showae CSUNSWCD, a genome-scale metabolic model of Campylobacter showae CSUNSWCD: subsystems with one or two reactions
The model file names no subsystems; reactions are grouped by the subsystem or pathway that their identifiers have in BiGG, VMH, KEGG or MetaCyc, so a group may be only a fragment of its pathway.

PHAs Metabolism
1. 3 Hydroxyacyl ACPCoA Transacylase
   (R)-3-Hydroxydodecanoyl-[acyl-carrier protein] + CoA ⇌ Acyl carrier protein + (R)-3-Hydroxydodecanoyl-CoA  (cytosol)
2. R  Hydroxyacyl CoANADP oxidoreductase
   3-Oxododecanoyl-CoA + H+ + NADPH ⇌ NADP+ + (R)-3-Hydroxydodecanoyl-CoA  (cytosol)

Nucleotides
1. Adenylate kinase (d form)
   DAMP + DATP ⇌ 2 DADP  (cytosol)
2. Sulfate adenylyltransferase, EC 2.7.7.4
   ATP + H+ + Sulfate → Adenosine 5'-phosphosulfate + Diphosphate  (cytosol)
   Genes: WP_009493159.1

Thiamine metabolism
1. 4 amino 5 hydroxymethyl 2 methylpyrimidine synthetase
   5-amino-1-(5-phospho-D-ribosyl)imidazole + 2 H+ → 4-Amino-5-hydroxymethyl-2-methylpyrimidine + Glycolaldehyde + Phosphate  (cytosol)
   Genes: WP_009492964.1
2. Thiaminase, EC 3.5.99.2
   H2O + Thiamin → 4-Amino-5-hydroxymethyl-2-methylpyrimidine + 4-Methyl-5-(2-hydroxyethyl)-thiazole + H+  (cytosol)

IMP Biosynthesis
1. Phosphoribosylaminoimidazole carboxylase, EC 4.1.1.21
   5-amino-1-(5-phospho-D-ribosyl)imidazole + CO2 ⇌ 5-amino-1-(5-phospho-D-ribosyl)imidazole-4-carboxylate + H+  (cytosol)
   Genes: WP_009494131.1

Stickland Reaction
1. D-alanine transaminase, EC 2.6.1.21
   2-Oxoglutarate + D-Alanine ⇌ D-Glutamate + Pyruvate  (cytosol)
   Genes: WP_009496056.1

Redox Metabolism
1. Aldehyde dehydrogenase  formaldehyde  NAD, EC 1.2.1.46
   Formaldehyde + H2O + NAD+ → Formate + 2 H+ + NADH  (cytosol)

ATP-driven transport
1. L-arginine transport via ABC system, EC 3.6.3.21
   ATP [cytosol] + H2O [cytosol] + L-Arginine [extracellular space] → ADP [cytosol] + L-Arginine [cytosol] + H+ [cytosol] + Phosphate [cytosol]
   Genes: CSHOW_RS03105 [WP_002948422_1] and WP_009493647.1 and WP_009493648.1

ROS Detoxification
1. CCP, EC 1.11.1.5
   2 H+ + Hydrogen peroxide + 2 Ferrocytochrome c-553 → 2 H2O + 2 Ferricytochrome c-553  (cytosol)
   Genes: WP_009495567.1

Glycerolipid Synthesis
1. CDAPPA HP, EC 3.6.1.26
   H2O + CDP-Diacylglycerol Hp specific → CMP + 2 H+ + Phosphatidic acid Hp specific  (cytosol)
2. DASYN HP, EC 2.7.7.41
   CTP + H+ + Phosphatidic acid Hp specific ⇌ Diphosphate + CDP-Diacylglycerol Hp specific  (cytosol)
   Genes: WP_034964858.1

Nucleotide Metabolism
1. CTP synthase  NH3, EC 6.3.4.2
   ATP + Ammonium + UTP → ADP + CTP + 2 H+ + Phosphate  (cytosol)
   Genes: WP_009494777.1

Pyrimidine metabolism
1. DCTP deaminase, EC 3.5.4.13
   CTP + H+ + H2O → Ammonium + UTP  (cytosol)
   Genes: dcd [WP_002948812_1]
2. Pyruvate kinase(5), EC 2.7.1.40
   H+ + IDP + Phosphoenolpyruvate → ITP + Pyruvate  (cytosol)
   Genes: WP_009493463.1

UTP/CTP de novo Synthesis
1. DHORD3, EC 1.3.3.1
   (S)-Dihydroorotate + Menaquinone 6 ⇌ Orotate + Menaquinol 6  (cytosol)
   Genes: WP_009494393.1

Fatty Acid Degradation
1. Fatty acid  CoA ligase  tetradecanoate
   ATP + CoA + Tetradecanoate (n-C14:0) → AMP + Diphosphate + Tetradecanoyl-CoA (n-C14:0CoA)  (cytosol)
   Genes: WP_009495450.1

Wood Ljungadhl Pathway
1. Formate Dehydrogenase(Ferredoxin dependent)
   CO2 + H+ + Ferredoxin (reduced form 4:2) → Formate + Ferredoxin (oxidized form 4:2)  (cytosol)
   Genes: WP_081585276.1

Glycolysis
1. GADktpp, EC 1.1.99.3
   FAD [cytosol] + D-Gluconate [periplasm] ⇌ FADH2 [cytosol] + 2-Dehydro-D-gluconate [periplasm]
2. PDH2
   CoA + FMN + H+ + Pyruvate → Acetyl-CoA + CO2 + Reduced FMN  (cytosol)

Galactose metabolism
1. Galactose 1 phosphate uridylyltransferase, EC 2.7.7.64
   Alpha-D-Galactose 1-phosphate + H+ + UTP ⇌ Diphosphate + UDPgalactose  (cytosol)

Putative Transporters
1. 4-aminobutyrate/glutamate antiport
   4-Aminobutanoate [cytosol] + L-Glutamate [extracellular space] ⇌ L-Glutamate [cytosol] + 4-Aminobutanoate [extracellular space]

Glycerolipid metabolism
1. D-Glyceraldehyde dehydrogenase, EC 1.2.1.3
   D-Glyceraldehyde + H2O + NAD+ → (R)-Glycerate + 2 H+ + NADH  (cytosol)

Glyoxylate Metabolism
1. Glycerate kinase, EC 2.7.1.31
   ATP + (R)-Glycerate → 3-Phospho-D-glycerate + ADP + H+  (cytosol)
   Genes: WP_009495072.1

Glyoxylate and dicarboxylate metabolism
1. Glycolate oxidase, EC 1.1.3.15
   Glycolate + O2 → Glyoxylate + Hydrogen peroxide  (cytosol)
   Genes: WP_009495169.1

Nitrite metabolism
1. Hydroxylamine reductase, EC 1.7.99.1
   2 H+ + NADH + Hydroxylamine → H2O + NAD+ + Ammonium  (cytosol)
   Genes: WP_009497398.1
2. NTRARz
   Nitrate + Reduced thioredoxin → H2O + Nitrite + Oxidized thioredoxin  (cytosol)
   Genes: WP_009495012.1

Butanoate metabolism
1. HCO3 equilibration reaction, EC 4.2.1.1
   CO2 + H2O ⇌ H+ + Bicarbonate  (cytosol)
   Genes: WP_009494879.1 (can also be spontaneous)

Central Metabolism
1. Inositol 2-dehydrogenase, EC 1.1.1.18
   Myo-Inositol + NAD+ → H+ + NADH + 2-Inosose  (cytosol)
   Genes: WP_009495208.1

Polyprenyl Metabolism
1. 2C-methyl-D-erythritol 2,4 cyclodiphosphate dehydratase
   2-C-methyl-D-erythritol 2,4-cyclodiphosphate + H+ → 1-hydroxy-2-methyl-2-(E)-butenyl 4-diphosphate + H2O  (cytosol)
   Genes: WP_009495175.1

NAD Metabolism
1. Nicotinate-mononucleotide adenylyltransferase, EC 6.3.5.1
   ATP + Deamino-NAD+ + L-Glutamine + H2O → AMP + L-Glutamate + H+ + NAD+ + Diphosphate  (cytosol)
   Genes: WP_009494975.1

Nicotinate and nicotinamide metabolism
1. NAPRTase, EC 2.4.2.11
   H+ + Nicotinate + 5-Phospho-alpha-D-ribose 1-diphosphate → Nicotinate D-ribonucleotide + Diphosphate  (cytosol)
   Genes: WP_009492870.1

Biomass and maintenance functions
1. Nucleoside-triphosphatase (ATP), EC 3.6.4.9
   ATP + H2O → ADP + H+ + Phosphate  (cytosol)
   Genes: WP_009492849.1 or WP_009495929.1
2. ATP maintenance requirement, EC 3.6.1.15, 3.6.1.3, 3.6.1.5
   ATP + H2O → ADP + H+ + Phosphate  (cytosol)
   Genes: none (spontaneous)

Nitrate Reduction Pathway
1. Nitrite Reductase (hydroxylamine forming)
   5 H+ + Nitrite + 2 Ferredoxin (reduced form 4:2) → H2O + 2 Ferredoxin (oxidized form 4:2) + Hydroxylamine  (cytosol)

Respiration
1. Polyphosphate kinase
   ATP + Diphosphate → ADP + Inorganic triphosphate  (cytosol)
   Genes: WP_009495196.1

Nucleotides and nucleic acids
1. Phosphoribosylformylglycinamidine synthase, EC 6.3.5.3
   ATP + N2-Formyl-N1-(5-phospho-D-ribosyl)glycinamide + L-Glutamine + H2O → ADP + 2-(Formamido)-N1-(5-phospho-D-ribosyl)acetamidine + L-Glutamate + 2 H+ + Phosphate  (cytosol)
   Genes: WP_009494426.1 and WP_009496426.1 and WP_034964317.1

SUCC transport
1. Succinate transport via ABC system
   ATP [cytosol] + H2O [cytosol] + Succinate [extracellular space] → ADP [cytosol] + H+ [cytosol] + Phosphate [cytosol] + Succinate [cytosol]
   Genes: WP_009494887.1

FUM transport
1. Succinate:fumarate antiporter
   Succinate [cytosol] + Fumarate [extracellular space] ⇌ Fumarate [cytosol] + Succinate [extracellular space]
   Genes: WP_009492526.1 or WP_009494972.1 or WP_009495795.1

Cofactor and Prosthetic Group Metabolism
1. Hydrogen peroxide reductase (thioredoxin), EC 1.11.1.16
   Hydrogen peroxide + Reduced thioredoxin → 2 H2O + Oxidized thioredoxin  (cytosol)
   Genes: WP_009495423.1 and WP_009497029.1

Glycine, serine, alanine, and threonine metabolism
1. L-allo-Threonine Aldolase, EC 4.1.2.5
   L-Allo-threonine → Acetaldehyde + Glycine  (cytosol)

Nucleotide interconversion
1. TMDSf, EC 2.1.1.45
   DUMP + Reduced FMN + 5,10-Methylenetetrahydrofolate → DTMP + FMN + 5,6,7,8-Tetrahydrofolate  (cytosol)
   Genes: WP_009494757.1

Aromatic Compounds Degradation, Toluene Pathway
1. Toluene monooxygenase  pWW0, EC 1.14.13, 1.14.13.
   H+ + NADH + O2 + Toluene → H2O + NAD+ + Benzyl alcohol  (cytosol)